Cardiolipin Biosynthesis CL(a-13:0/i-20:0/i-15:0/i-12:0)[rac] (SMP0526842)

Organism: Mus musculus
Category: Metabolite Pathway / Metabolic

Summary:
Cardiolipin (CL) is an important component of the inner mitochondrial membrane where it constitutes about 20% of the total lipid composition. It is essential for the optimal function of numerous enzymes that are involved in mitochondrial energy metabolism (Wikipedia). Cardiolipin biosynthesis occurs mainly in the mitochondria, but there also exists an alternative synthesis route for CDP-diacylglycerol that takes place in the endoplasmic reticulum. This second route may supplement this pathway. All membrane-localized enzymes are coloured dark green in the image. First, dihydroxyacetone phosphate (or glycerone phosphate) from glycolysis is used by the cytosolic enzyme glycerol-3-phosphate dehydrogenase [NAD(+)] to synthesize sn-glycerol 3-phosphate. Second, the mitochondrial outer membrane enzyme glycerol-3-phosphate acyltransferase esterifies an acyl-group to the sn-1 position of sn-glycerol 3-phosphate to form 1-acyl-sn-glycerol 3-phosphate (lysophosphatidic acid or LPA). Third, the enzyme 1-acyl-sn-glycerol-3-phosphate acyltransferase converts LPA into phosphatidic acid (PA or 1,2-diacyl-sn-glycerol 3-phosphate) by esterifying an acyl-group to the sn-2 position of the glycerol backbone. PA is then transferred to the inner mitochondrial membrane to continue cardiolipin synthesis. Fourth, magnesium-dependent phosphatidate cytidylyltransferase catalyzes the conversion of PA into CDP-diacylglycerol. Fifth, CDP-diacylglycerol--glycerol-3-phosphate 3-phosphatidyltransferase synthesizes phosphatidylglycerophosphate (PGP). Sixth, phosphatidylglycerophosphatase and protein-tyrosine phosphatase dephosphorylates PGP to form phosphatidylglycerol (PG). Last, cardiolipin synthase catalyzes the synthesis of cardiolipin by transferring a phosphatidyl group from a second CDP-diacylglycerol to PG. It requires a divalent metal cation cofactor.

Reactions among these elements:
1. Dihydroxyacetone phosphate + NADH => Glycerol 3-phosphate + NAD; enzyme: Glycerol-3-phosphate dehydrogenase [NAD(+)], cytoplasmic (Gpd1)
2. Anteisotridecanoyl-CoA + Glycerol 3-phosphate => Coenzyme A + LysoPA(a-13:0/0:0); enzyme: Glycerol-3-phosphate acyltransferase
3. LysoPA(a-13:0/0:0) + Isoeicosanoyl-CoA => PA(a-13:0/i-20:0) + Coenzyme A; enzyme: 1-Acyl-sn-glycerol-3-phosphate acyltransferase epsilon
4. Cytidine triphosphate + PA(a-13:0/i-20:0) => Pyrophosphate + CDP-DG(a-13:0/i-20:0); enzyme: Phosphatidate cytidylyltransferase 2
5. CDP-DG(a-13:0/i-20:0) + Glycerol 3-phosphate => PGP(a-13:0/i-20:0) + Cytidine monophosphate; enzyme: CDP-diacylglycerol--glycerol-3-phosphate 3-phosphatidyltransferase, mitochondrial

Proteins:
Glycerol-3-phosphate dehydrogenase [NAD(+)], cytoplasmic (Gpd1, P13707); Glycerol-3-phosphate dehydrogenase [NAD(+)], cytoplasmic (Gpd1, Q5DTS5); 1-Acyl-sn-glycerol-3-phosphate acyltransferase epsilon (Agpat5, Q9D1E8); 1-acyl-sn-glycerol-3-phosphate acyltransferase epsilon (Agpat5, Q8CGN6); Phosphatidate cytidylyltransferase 2 (Cds2, Q99L43); Phosphatidate cytidylyltransferase 2 (Cds2, Q6NSU1); CDP-diacylglycerol--glycerol-3-phosphate 3-phosphatidyltransferase, mitochondrial (Pgs1, Q8BHF7); CDP-diacylglycerol--glycerol-3-phosphate 3-phosphatidyltransferase, mitochondrial (Pgs1, Q8R4R7); Phosphatidylglycerophosphatase and protein-tyrosine phosphatase 1 (Ptpmt1, Q66GT5); Phosphatidylglycerophosphatase and protein-tyrosine phosphatase 1 (Ptpmt1, Q9D622); Glycerol-3-phosphate acyltransferase; Cardiolipin synthase

Genes in the diagram:
Gpam, Crls1

Metabolites:
Anteisotridecanoyl-CoA; CDP-DG(a-13:0/i-20:0); CDP-DG(i-15:0/i-12:0); Coenzyme A; Cytidine monophosphate; Cytidine triphosphate; Dihydroxyacetone phosphate; Glycerol 3-phosphate; Hydrogen Ion; Isoeicosanoyl-CoA; LysoPA(a-13:0/0:0); NAD; NADH; PA(a-13:0/i-20:0); PG(16:0/16:0); PGP(a-13:0/i-20:0); Phosphate; Pyrophosphate; Water

References:
PMID 3027100, PMID 3755721, PMID 3015943, PMID 1721057, PMID 16682971, PMID 16141072